EMBL GEMs Serratia marcescens subsp marcescens Db11: Pentose phosphate pathway
Organism: Serratia marcescens subsp marcescens Db11
12 reactions and 18 genes.
The model file names no subsystems; reactions are grouped by the subsystem or pathway that their identifiers have in BiGG, VMH, KEGG or MetaCyc, so a group may be only a fragment of its pathway.

1. Glucose 6-phosphate dehydrogenase, EC 1.1.1.49
   D-Glucose 6-phosphate + NADP+ <-> 6-phospho-D-glucono-1,5-lactone + H+ + NADPH  (cytosol)
   Genes: WP_019452799.1

2. 6-phosphogluconolactonase, EC 3.1.1.31
   6-phospho-D-glucono-1,5-lactone + H2O -> 6-Phospho-D-gluconate + H+  (cytosol)
   Genes: WP_025301912.1 or WP_025303733.1 or WP_025304380.1

3. 6-phosphogluconate dehydratase, EC 4.2.1.12
   6-Phospho-D-gluconate -> 2-Dehydro-3-deoxy-D-gluconate 6-phosphate + H2O  (cytosol)
   Genes: WP_025304480.1

4. 2-dehydro-3-deoxy-phosphogluconate aldolase, EC 4.1.2.55
   2-Dehydro-3-deoxy-D-gluconate 6-phosphate -> Glyceraldehyde 3-phosphate + Pyruvate  (cytosol)
   Genes: WP_025303119.1

5. Transaldolase, EC 2.2.1.2
   Glyceraldehyde 3-phosphate + Sedoheptulose 7-phosphate <-> D-Erythrose 4-phosphate + D-Fructose 6-phosphate  (cytosol)
   Genes: tal or WP_016926754.1

6. Sedoheptulose 1,7-bisphosphate D-glyceraldehyde-3-phosphate-lyase, EC 4.1.2.13
   Sedoheptulose 1,7-bisphosphate <-> Dihydroxyacetone phosphate + D-Erythrose 4-phosphate  (cytosol)
   Genes: WP_025304179.1

7. Transketolase, EC 2.2.1.1
   D-Erythrose 4-phosphate + D-Xylulose 5-phosphate <-> D-Fructose 6-phosphate + Glyceraldehyde 3-phosphate  (cytosol)
   Genes: WP_025304193.1 or (WP_025303033.1 and WP_025303673.1) or (WP_025303673.1 and WP_038629752.1)

8. Transketolase, EC 2.2.1.1
   Alpha-D-Ribose 5-phosphate + D-Xylulose 5-phosphate <-> Glyceraldehyde 3-phosphate + Sedoheptulose 7-phosphate  (cytosol)
   Genes: WP_025304193.1 or (WP_025303033.1 and WP_025303673.1) or (WP_025303673.1 and WP_038629752.1)

9. Phosphofructokinase (s7p), EC 2.7.1.11
   ATP + Sedoheptulose 7-phosphate -> ADP + H+ + Sedoheptulose 1,7-bisphosphate  (cytosol)
   Genes: pfkA

10. Phosphogluconate dehydrogenase, EC 1.1.1.44
   6-Phospho-D-gluconate + NADP+ -> CO2 + NADPH + D-Ribulose 5-phosphate  (cytosol)
   Genes: WP_025302186.1

11. Ribulose 5-phosphate 3-epimerase, EC 5.1.3.1
   D-Ribulose 5-phosphate <-> D-Xylulose 5-phosphate  (cytosol)
   Genes: WP_019456160.1

12. Ribose-5-phosphate isomerase, EC 5.3.1.6
   Alpha-D-Ribose 5-phosphate <-> D-Ribulose 5-phosphate  (cytosol)
   Genes: WP_025303812.1 or WP_025304157.1